Pyruvate metabolism in Saccharomyces cerevisiae S288C
Subsystem of Model Exported from COBRA Toolbox (hongzhonglu/yeast_GEM_multi_omics_analysis), a genome-scale metabolic model of Saccharomyces cerevisiae S288C. It holds 15 reactions and 24 genes.

- acetate + ATP + coenzyme A -> acetyl-CoA + AMP + diphosphate in the cytoplasm. acetyl-CoA synthetase, encoded by ACS1 or ACS2.
- acetyl-CoA + glyoxylate + H2O -> (S)-malate + coenzyme A + H+ in the cytoplasm. malate synthase, encoded by DAL7 or MLS1.
- acetate + ATP + coenzyme A -> acetyl-CoA + AMP + diphosphate in the cytoplasm. acetyl-CoA synthetase nuclear, encoded by ACS2.
- 2-oxoglutarate + acetyl-CoA + H2O -> coenzyme A + H+ + homocitrate in the cytoplasm. homocitrate synthase, encoded by LYS21 or LYS20. MetaNetX ID curated (PR #220)
- acetaldehyde + H2O + NADP(+) -> acetate + 2 H+ + NADPH in the cytoplasm. aldehyde dehydrogenase (acetylaldehyde, NADP), encoded by ALD5 or ALD4.
- (S)-malate + NAD -> carbon dioxide + NADH + pyruvate in the cytoplasm. malic enzyme (NAD), encoded by MAE1.
- pyruvate + 2-hydroxyglutarate -> (R)-lactate + 2-oxoglutarate in the cytoplasm. (R)-2-hydroxyglutarate:pyruvate oxidoreductase, encoded by DLD2 or DLD3.
- 2-oxoglutarate + acetyl-CoA + H2O -> coenzyme A + H+ + homocitrate in the cytoplasm. homocitrate synthase, encoded by LYS21 or LYS20. MetaNetX ID curated (PR #220)
- (R)-lactate + 2 ferricytochrome c -> 2 ferrocytochrome c + pyruvate in the cytoplasm. (R)-lactate:ferricytochrome-c 2-oxidoreductase, encoded by (DLD1 and CYC7) or (DLD1 and CYC1) or (CYC7 and DLD3) or (DLD3 and CYC1). MetaNetX ID curated (PR #220)
- ATP + bicarbonate + pyruvate -> ADP + H+ + oxaloacetate + phosphate in the cytoplasm. pyruvate carboxylase, encoded by PYC2 or PYC1.
- (R)-S-lactoylglutathione + H2O -> (R)-lactate + glutathione + H+ in the cytoplasm. hydroxyacylglutathione hydrolase, encoded by GLO2.
- (R)-lactate + H+ <-> H2O + methylglyoxal in the cytoplasm. (R)-lactate hydro-lyase, encoded by HSP31 or SNO4 or HSP33 or HSP32. added after new annotation (PR #142)
- H+ + methylglyoxal + NADPH -> (S)-lactaldehyde + NADP(+) in the cytoplasm. L-lactaldehyde:NADP+ 1-oxidoreductase, encoded by GRE3 or GRE2.
- (S)-lactaldehyde + H2O + NAD -> (S)-lactate + 2 H+ + NADH in the cytoplasm. lactaldehyde dehydrogenase, encoded by GRE2.
- glutathione + methylglyoxal -> (R)-S-lactoylglutathione in the cytoplasm. lactoylglutathione lyase, encoded by GLO1.